Folate metabolism in Escherichia coli O104 H4 str Ec12 0466
Subsystem of AGORA2 Escherichia coli O104 H4 str Ec12 0466, a genome-scale metabolic model of Escherichia coli O104 H4 str Ec12 0466, version 2.01. It holds 29 reactions and 36 genes.

- chorismate + L-glutamine → 4-amino-4-deoxychorismate + L-glutamate in the cytosol. 4-amino-4-deoxychorismate synthase (EC 2.6.1.85), encoded by 1240779.3.2498_21.peg or 1240779.3.709_22.peg.
- 4-amino-4-deoxychorismate → 4-Aminobenzoate + H+ + Pyruvate in the cytosol. 4-aminobenzoate synthase (EC 4.1.3.38), encoded by 1240779.3.5134.peg.
- 2-Amino-4-hydroxy-6-hydroxymethyl-7,8-dihydropteridine + 4-Aminobenzoate → Dihydropteroate + H2O in the cytosol. dihydropteroate synthase (EC 2.5.1.15), encoded by (AK818_RS11695 or WP_000259029.1 or WP_000764731.1) or WP_000445231.1.
- ATP + Dihydropteroate + L-glutamate → ADP + 7,8-Dihydrofolate + H+ + phosphate in the cytosol. dihydrofolate synthase (EC 6.3.2.12), encoded by 1240779.3.1320_11_19.peg.
- 7,8-Dihydrofolate + NADP+ ⇌ Folate + NADPH in the cytosol. dihydrofolate reductase (EC 1.5.1.3), encoded by AK818_RS02240 or (AK818_RS19135 or AK818_RS14325 or WP_000624375.1).
- 7,8-Dihydrofolate + H+ + NADPH ⇌ NADP+ + 5,6,7,8-Tetrahydrofolate in the cytosol. Dihydrofolate Reductase (EC 1.5.1.3), encoded by 1240779.3.3824_12.peg.
- 5-formyltetrahydrofolate(2-) + L-glutamate ⇌ H+ + N-Formyl-L-glutamate + 5,6,7,8-Tetrahydrofolate in the cytosol. 5-Formyltetrahydrofolate:L-glutamate N-formiminotransferase, encoded by AK818_RS12210 or WP_000004454.1.
- ATP + L-glutamate + 5,6,7,8-Tetrahydrofolate → ADP + H+ + phosphate + Tetrahydrofolyl-[Glu](2) in the cytosol. TetrahydrofolateL-glutamate gamma-ligase (ADP-forming) (EC 6.3.2.17), encoded by 1240779.3.1320_11_19.peg.
- 5-Formiminotetrahydrofolate + L-glutamate ⇌ N-Formimidoyl-L-glutamate + H+ + 5,6,7,8-Tetrahydrofolate in the cytosol. Glutamate formiminotransferase (EC 2.1.2.5) @ Glutamate formyltransferase, encoded by AK818_RS12210 or WP_000004454.1.
- Glycine + NAD+ + 5,6,7,8-Tetrahydrofolate → CO2 + 5,10-Methylenetetrahydrofolate + NADH + Ammonium in the cytosol. Glycine Cleavage System (EC 2.1.2.10), encoded by WP_001028614.1 or WP_000173474.1 or AK818_RS07740.
- 5-Methyltetrahydrofolate + NADP+ ⇌ 2 H+ + 5,10-Methylenetetrahydrofolate + NADPH in the cytosol. methylenetetrahydrofolate reductase NADPH2 (EC 1.5.1.20), encoded by AK818_RS16120 or WP_000007520.1.
- 5,10-Methylenetetrahydrofolate + NADP+ ⇌ 5,10-Methenyltetrahydrofolate + NADPH in the cytosol. Methylenetetrahydrofolate Dehydrogenase (NADP) (EC 1.5.1.5), encoded by AK818_RS21655 and AK818_RS21655.
- 5-formyltetrahydrofolate(2-) + H+ ⇌ H2O + 5,10-Methenyltetrahydrofolate in the cytosol. aminomethyltransferase, encoded by WP_001028614.1 or WP_000173474.1 or AK818_RS07740.
- H2O + 5,10-Methenyltetrahydrofolate ⇌ 10-Formyltetrahydrofolate + H+ in the cytosol. Methenyltetrahydrofolate Cyclohydrolase (EC 3.5.4.9), encoded by AK818_RS21655 and AK818_RS21655.
- 10-Formyltetrahydrofolate + ATP + 4 L-glutamate → 10-formyltetrahydrofolate-[Glu](5) + ADP + 3 H2O + H+ + phosphate in the cytosol. Folylpolyglutamate Synthetase (10Fthf) (EC 6.3.2.17), encoded by AK818_RS06715 and AK818_RS06715.
- 10-Formyltetrahydrofolate + H2O → Formate + H+ + 5,6,7,8-Tetrahydrofolate in the cytosol. formyltetrahydrofolate deformylase (EC 3.5.1.10), encoded by AK818_RS26200 or WP_000555849.1.
- N2-Formyl-N1-(5-phospho-D-ribosyl)glycinamide + 2 H+ + 5,6,7,8-Tetrahydrofolate ⇌ N1-(5-Phospho-D-ribosyl)glycinamide + H2O + 5,10-Methenyltetrahydrofolate in the cytosol. rxn03005, encoded by WP_001028614.1 or WP_000173474.1 or AK818_RS07740.
- 2-Amino-4-hydroxy-6-hydroxymethyl-7,8-dihydropteridine diphosphate + 4-Aminobenzoate → Dihydropteroate + Diphosphate in the cytosol. dihydropteroate synthase (EC 2.5.1.15), encoded by 1240779.3.2339.peg or 1240779.3.2874.peg.
- 7,8-dihydroneopterin 3-triphosphate(4-) + 3 H2O → Dihydroneopterin + 2 H+ + 3 phosphate in the cytosol. alkaline phosphatase (Dihydroneopterin) (EC 3.1.3.1), encoded by WP_001351506.1 or AK818_RS20910.
- Dihydroneopterin → 2-Amino-4-hydroxy-6-hydroxymethyl-7,8-dihydropteridine + glycolaldehyde in the cytosol. dihydroneopterin aldolase (EC 4.1.2.25), encoded by 1240779.3.2212_7.peg.
- 2-Amino-4-hydroxy-6-hydroxymethyl-7,8-dihydropteridine + ATP → 2-Amino-4-hydroxy-6-hydroxymethyl-7,8-dihydropteridine diphosphate + AMP + H+ in the cytosol. 2-amino-4-hydroxy-6-hydroxymethyldihydropteridine diphosphokinase (EC 2.7.6.3), encoded by 1240779.3.3925.peg.
- meso-2,6-Diaminoheptanedioate + H2O + NADP+ ⇌ H+ + L-2-Amino-6-oxopimelate + NADPH + Ammonium in the cytosol. Meso-diaminopimelate D-dehydrogenase (EC 1.4.1.16), encoded by 1240779.3.1866.peg.
- 7,8-dihydroneopterin 3-triphosphate(4-) + H2O → Dihydroneopterin monophosphate + H+ + Diphosphate in the cytosol. Dihydroneopterin triphosphate pyrophosphatase (EC 3.6.1.-), no gene assigned.
- Dihydroneopterin monophosphate + H2O → Dihydroneopterin + phosphate in the cytosol. Dihydroneopterin monophosphate dephosphorylase (EC 3.6.1.-), no gene assigned.
- 5-formyltetrahydrofolate(2-) + ATP → ADP + 5,10-Methenyltetrahydrofolate + phosphate in the cytosol. 5-Formethyltetrahydrofolate Cyclo-Ligase (EC 6.3.3.2), encoded by WP_000192748.1 or AK818_RS09825.
- GTP + H2O → Formamidopyrimidine nucleoside triphosphate in the cytosol. GTP 7, 8-8, 9-Dihydrolase (EC 3.5.4.16), encoded by AK818_RS05925 or (WP_001065695.1 or AK818_RS14620).
- Formamidopyrimidine nucleoside triphosphate + H2O → 2,5-Diaminopyrimidine nucleoside triphosphate + Formate + H+ in the cytosol. Formamidopyrimidine Nucleoside Triphosphate 7, 8-8, 9-Dihydrolase (EC 3.5.4.16), encoded by AK818_RS05925 or (AK818_RS14620 or WP_001065695.1).
- 2,5-Diaminopyrimidine nucleoside triphosphate → 2,5-Diamino-6-(5-triphosphoryl-3,4-trihydroxy-2-oxopentyl)- amino-4-oxopyrimidine in the cytosol. GTP 7, 8-8, 9-Dihydrolase (EC 3.5.4.16), encoded by AK818_RS05925 or (AK818_RS14620 or WP_001065695.1).
- 7,8-dihydroneopterin 3-triphosphate(4-) + H2O → 2,5-Diamino-6-(5-triphosphoryl-3,4-trihydroxy-2-oxopentyl)- amino-4-oxopyrimidine in the cytosol. 2-Amino-4-Hydroxy-6- (Erythro-1, 2, 3-Trihydroxypropyl) Dihydropteridine Triphosphate 7, 8-8, 9-Dihydrolase (EC 3.5.4.16), encoded by AK818_RS05925 or (AK818_RS14620 or WP_001065695.1).

Genes: AK818_RS12210, WP_000004454.1, 1240779.3.5134.peg, 1240779.3.2498_21.peg, 1240779.3.709_22.peg, WP_001351506.1, AK818_RS20910, 1240779.3.1866.peg, AK818_RS02240, AK818_RS19135, AK818_RS14325, WP_000624375.1, 1240779.3.3824_12.peg, 1240779.3.1320_11_19.peg, 1240779.3.2212_7.peg, AK818_RS11695, WP_000259029.1, WP_000764731.1, WP_000445231.1, 1240779.3.2339.peg, 1240779.3.2874.peg, WP_001028614.1, WP_000173474.1, AK818_RS07740, AK818_RS06715, WP_000192748.1, AK818_RS09825, AK818_RS26200, WP_000555849.1, 1240779.3.3925.peg, AK818_RS16120, WP_000007520.1, AK818_RS21655, AK818_RS05925, WP_001065695.1, AK818_RS14620